Fatty acid activation in an organism or community that the file does not name
Subsystem of P2_B6 (Mvgnu/glyclact), a genome-scale metabolic model of an organism or community that the file does not name. It holds 7 reactions and 3 genes.
The model file names no subsystems; reactions are grouped by the subsystem or pathway that their identifiers have in BiGG, VMH, KEGG or MetaCyc, so a group may be only a fragment of its pathway.

1. Fatty acid  CoA ligase  hexadecanoate, EC 6.2.1.3
   ATP + Coenzyme A + Hexadecanoate (n-C16:0) → AMP + Palmitoyl-CoA (n-C16:0CoA) + Diphosphate  (cytosol)
   Genes: PPNIJLAK_00841 or PPNIJLAK_01830 or PPNIJLAK_02542

2. Fatty acid  CoA ligase  hexadecenoate
   ATP + Coenzyme A + Hexadecenoate (n-C16:1) → AMP + Hexadecenoyl-CoA (n-C16:1CoA) + Diphosphate  (cytosol)
   Genes: PPNIJLAK_00841 or PPNIJLAK_01830 or PPNIJLAK_02542

3. Fatty acid  CoA ligase  octadecanoate, EC 6.2.1.3
   ATP + Coenzyme A + Octadecanoate (n-C18:0) → AMP + Diphosphate + Stearoyl-CoA (n-C18:0CoA)  (cytosol)
   Genes: PPNIJLAK_02542

4. Fatty acid  CoA ligase  octadecenoate
   ATP + Coenzyme A + Octadecenoate (n-C18:1) → AMP + Octadecenoyl-CoA (n-C18:1CoA) + Diphosphate  (cytosol)
   Genes: PPNIJLAK_00841 or PPNIJLAK_01830 or PPNIJLAK_02542

5. Fatty-acid--CoA ligase
   ATP + Coenzyme A + Vaccenic acid → AMP + Diphosphate + Vaccenyl coenzyme A  (cytosol)
   Genes: PPNIJLAK_02542

6. Linoleic acid:CoA ligase (AMP-forming), EC 6.2.1.3
   ATP + Coenzyme A + Linoleic acid (all cis C18:2) n-6 → AMP + Linoleic coenzyme A + Diphosphate  (cytosol)
   Genes: PPNIJLAK_02542

7. Fatty-acid--CoA ligase (octanoate), EC 6.2.1.3
   ATP + Coenzyme A + Octanoate (n-C8:0) → AMP + Octanoyl-CoA (n-C8:0CoA) + Diphosphate  (cytosol)
   Genes: PPNIJLAK_02542

Genes: PPNIJLAK_00841, PPNIJLAK_01830, PPNIJLAK_02542